Automatically generated model for Zebrafish-Liver-dko - Zebrafish-Liver-dko (SimonLammmm/ad-pd-retinoid): Ether lipid metabolism
Organism: an organism or community that the file does not name
7 reactions.
The model file names no subsystems; reactions are grouped by the subsystem or pathway that their identifiers have in BiGG, VMH, KEGG or MetaCyc, so a group may be only a fragment of its pathway.

1. 1-Alkyl-2-acetyl-sn-glycero-3-phosphocholine acetohydrolase [plasma membrane], EC 3.1.1.47
   H2O [cytoplasm] + 1-alkyl 2-acteylglycerol 3-phosphocholine, Platelet-activating factor [cytoplasm] <-> Acetate [cytoplasm] + 1-Alkyl-sn-glycero-3-phosphocholine [membrane]
   KEGG R04452

2. Acetyl-CoA:1-alkyl-sn-glycero-3-phosphocholine 2-O-acetyltransferase [endoplasmic reticulum membrane], EC 2.3.1.67
   Acetyl-CoA [endoplasmic reticulum lumen] + 1-Alkyl-sn-glycero-3-phosphocholine [membrane] <-> CoA [endoplasmic reticulum lumen] + 1-alkyl 2-acteylglycerol 3-phosphocholine, Platelet-activating factor [membrane]
   KEGG R03437

3. Plasmanylcholine 2-acylhydrolase [extracellular], EC 3.1.1.4
   H2O [extracellular space] + 2-Acyl-1-alkyl-sn-glycero-3-phosphocholine [membrane] <-> R-COOH [extracellular space] + 1-Alkyl-sn-glycero-3-phosphocholine [membrane]
   KEGG R07387

4. Plasmenylethanolamine 2-acylhydrolase [extracellular], EC 3.1.1.4
   H2O [extracellular space] + Plasmenylethanolamine [membrane] <-> R-COOH [extracellular space] + 1-Alkenylglycerophosphoethanolamine [membrane]
   KEGG R07379

5. Plasmenylethanolamine 2-acylhydrolase [cytosol], EC 3.1.1.4
   H2O [cytoplasm] + Plasmenylethanolamine [membrane] <-> R-COOH [cytoplasm] + 1-Alkenylglycerophosphoethanolamine [membrane]
   KEGG R07379

6. aminoalcoholphosphotransferase (AAPT1) [plasma membrane], EC 2.7.8.1
   CMP [cytoplasm] + Plasmenylethanolamine [membrane] <-> CDPethanolamine C11H19N4O11P2 [cytoplasm] + 1-Alkenyl-2-acylglycerol [membrane]
   KEGG R07384

7. Plasmanylcholine 2-acylhydrolase [cytosol], EC 3.1.1.4
   H2O [cytoplasm] + 2-Acyl-1-alkyl-sn-glycero-3-phosphocholine [membrane] -> R-COOH [cytoplasm] + 1-Alkyl-sn-glycero-3-phosphocholine [membrane]
   KEGG R07387